AGORA2 Escherichia coli PCN033, a genome-scale metabolic model of Escherichia coli PCN033: subsystems with one or two reactions

1. 3-Hydroxypropionyl-CoA hydro-lyase
   3-hydroxypropanoyl-CoA(4-) ⇌ Water + acryloyl-CoA(4-)  (cytosol)
   Genes: PPECC33_RS21050
Subsystem: Carbon fixation pathways in prokaryotes

1. 3-oxoadipyl-CoA thiolase, EC 2.3.1.174
   Coenzyme A + 3-Oxoadipyl-CoA → Acetyl-CoA + Succinyl-CoA  (cytosol)
Subsystem: Benzoate degradation

1. 4-Nitrophenyl phosphate phosphohydrolase, EC 3.1.3.1, 3.1.3.2, 3.1.3.41
   4-nitrophenyl phosphate(2-) + Water → proton + hydrogenphosphate + 4-Hydroxynitrobenzene, p-Nitrophenol  (cytosol)
   Genes: PPECC33_RS02160
2. Acylamide aminohydrolase, EC 3.5.1.4
   Benzamide + Water → benzoate + Ammonium  (cytosol)
   Genes: PPECC33_RS01295
Subsystem: Aminobenzoate degradation

1. Aminobutyraldehyde Dehydrogenase, EC 1.2.1.-, 1.2.1.19, 1.2.1.3
   4-Aminobutanal + Water + Nicotinamide adenine dinucleotide → 4-Aminobutanoate + 2 proton + Nicotinamide adenine dinucleotide - reduced  (cytosol)
   Genes: PPECC33_RS07860
2. Aspartate 1-Decarboxylase, EC 4.1.1.11, 4.1.1.15
   L-aspartate + proton → beta-alanine + Carbon dioxide  (cytosol)
   Genes: PPECC33_RS00695
Subsystem: Beta-alanine metabolism

1. Benzamide diffusion extracellular to periplasm
   Benzamide [extracellular space] ⇌ Benzamide [periplasm]
Subsystem: Transport, extracellular

1. isochorismatase, EC 3.3.2.1
   Water + Isochorismate → 2,3-Dihydro-2,3-dihydroxybenzoate + Pyruvate  (cytosol)
   Genes: PPECC33_RS03125
2. 2,3-dihydro-2,3-dihydroxybenzoate dehydrogenase, EC 1.3.1.28
   2,3-Dihydro-2,3-dihydroxybenzoate + Nicotinamide adenine dinucleotide ⇌ 2,3-Dihydroxybenzoate + proton + Nicotinamide adenine dinucleotide - reduced  (cytosol)
   Genes: PPECC33_RS03130
Subsystem: Biosynthesis of siderophore group nonribosomal peptides

1. Glucose-1-Phosphate Thymidylyltransferase, EC 2.7.7.24
   dTTP + D-Glucose 1-phosphate + proton → dTDP-glucose(2-) + Diphosphate  (cytosol)
   Genes: PPECC33_RS20750 or PPECC33_RS02065
2. DTDPglucose 4, 6-Dehydratase, EC 4.2.1.46
   dTDP-glucose(2-) → dTDP-4-dehydro-6-deoxy-alpha-D-glucose(2-) + Water  (cytosol)
   Genes: PPECC33_RS20745
Subsystem: Nucleotide sugar metabolism

1. B-galactosidase (Lactulose)
   Water + Lactulose → D-Fructose + D-Galactose  (cytosol)
   Genes: 1001989.3.290_12.peg
Subsystem: Heparan sulfate degradation

1. glutamyl-tRNA reductase, EC 1.2.1.70
   L-Glutamyl-tRNA(Glu) + proton + Nicotinamide adenine dinucleotide phosphate - reduced → L-Glutamate 1-semialdehyde + Nicotinamide adenine dinucleotide phosphate + tRNA (Glu)  (cytosol)
   Genes: PPECC33_RS06440
2. Glutamyl-tRNA synthetase, EC 6.1.1.17
   ATP + L-glutamate + tRNA (Glu) → AMP + L-Glutamyl-tRNA(Glu) + Diphosphate  (cytosol)
   Genes: PPECC33_RS12770
Subsystem: tRNA Charging

1. Carboxylic Acid Dissociation, EC 4.2.1.1
   Carbon dioxide + Water ⇌ proton + Bicarbonate  (cytosol)
   Genes: PPECC33_RS00670 or PPECC33_RS01965
Subsystem: Miscellaneous

1. Isopentenyl-Diphosphate D-Isomerase, EC 5.3.3.2
   Isopentenyl diphosphate ⇌ Dimethylallyl diphosphate  (cytosol)
   Genes: PPECC33_RS15635
Subsystem: Squalene and cholesterol synthesis

1. Inorganic Diphosphatase, EC 3.6.1.1
   Water + Diphosphate → proton + 2 hydrogenphosphate  (cytosol)
   Genes: PPECC33_RS23355
Subsystem: Oxidative phosphorylation

1. RE1944, EC 2.3.1.65
   ATP + Lipoate ⇌ lipoyl-AMP(1-) + Diphosphate  (cytosol)
   Genes: PPECC33_RS28445 or PPECC33_RS28450
Subsystem: Lipoate metabolism

1. Selenophosphate Synthase, EC 2.7.9.3
   ATP + Water + Selenide → AMP + hydrogenphosphate + Selenophosphate  (cytosol)
   Genes: PPECC33_RS09575
Subsystem: Selenoamino acid metabolism